bin.57 (ParkinsonLab/Chicken_microbiome): 1,4-dimethylbenzene degradation to 4-methylbenzoate
Organism: an organism or community that the file does not name
6 reactions and 1 gene.

- H2O + NAD + p-Hydroxybenzaldehyde <=> 2 H+ + NADH + 4-Hydroxybenzoate in the cytosol. 4-hydroxybenzaldehyde:NAD+ oxidoreductase (EC 1.2.1.28), encoded by k141_76473_3008_1731.
- H2O + NAD + Benzaldehyde <=> 2 H+ + NADH + Benzoate in the cytosol. Benzaldehyde:NAD+ oxidoreductase (EC 1.2.1.28), encoded by k141_76473_3008_1731.
- H2O + NADP + p-Tolualdehyde <=> 2 H+ + NADPH + Toluate in the cytosol. p-Methylbenzaldehyde:NADP+ oxidoreductase (EC 1.2.1.7), encoded by k141_76473_3008_1731.
- H2O + NADP + o-Tolualdehyde <=> 2 H+ + NADPH + o-Toluate in the cytosol. rxn03934 (EC 1.2.1.7), encoded by k141_76473_3008_1731.
- H2O + NADP + m-Tolualdehyde <=> 2 H+ + NADPH + m-toluate in the cytosol. rxn03935 (EC 1.2.1.7), encoded by k141_76473_3008_1731.
- H2O + NAD + 3-Hydroxybenzaldehyde <=> 2 H+ + NADH + 3-Hydroxybenzoate in the cytosol. 3-hydroxybenzaldehyde:NAD+ oxidoreductase (EC 1.2.1.28), encoded by k141_76473_3008_1731.